# Microbial metabolism in diverse environments - Cryptococcus deuterogattii (part 1 of 2)
KEGG pathway cdeu01120
Organism: Cryptococcus deuterogattii (Eukaryotes > Fungi > Basidiomycetes > Tremellomycetes)
Projected from a reference pathway through KEGG orthologs, so not all of it need apply to this organism.
Class: Pathway map

Pentose phosphate pathway (Pentose phosphate cycle) (module M00004, complete in this genome)
(1) beta-D-Glucose 6-phosphate <=> D-Glucono-1,5-lactone 6-phosphate. beta-D-Glucose 6-phosphate + NADP+ <=> D-Glucono-1,5-lactone 6-phosphate + NADPH + H+ (R02736, EC 1.1.1.363, 1.1.1.49). Catalysed by glucose-6-phosphate 1-dehydrogenase: CNBG_2346. Alternatively: beta-D-Glucose 6-phosphate + NAD+ <=> D-Glucono-1,5-lactone 6-phosphate + NADH + H+ (R10907, EC 1.1.1.363). Catalysed by glucose-6-phosphate 1-dehydrogenase: CNBG_2346.
(2) D-Glucono-1,5-lactone 6-phosphate <=> 6-Phospho-D-gluconate. D-Glucono-1,5-lactone 6-phosphate + H2O <=> 6-Phospho-D-gluconate (R02035, EC 3.1.1.31). Catalysed by 6-phosphogluconolactonase: CNBG_0785, CNBG_5282.
(3) 6-Phospho-D-gluconate <=> D-Ribulose 5-phosphate. 6-Phospho-D-gluconate + NADP+ <=> D-Ribulose 5-phosphate + CO2 + NADPH + H+ (R01528, EC 1.1.1.44). Catalysed by 6-phosphogluconate dehydrogenase: CNBG_3166. Alternatively: 6-Phospho-D-gluconate + NAD+ <=> D-Ribulose 5-phosphate + CO2 + NADH + H+ (R10221, EC 1.1.1.343). Catalysed by 6-phosphogluconate dehydrogenase: CNBG_3166.
(4) D-Ribulose 5-phosphate <=> D-Xylulose 5-phosphate (R01529, EC 5.1.3.1). Catalysed by ribulose-phosphate 3-epimerase: CNBG_9114.
(5) From the product of step 3: D-Ribulose 5-phosphate <=> D-Ribose 5-phosphate. D-Ribose 5-phosphate <=> D-Ribulose 5-phosphate (R01056, EC 5.3.1.6). Catalysed by ribose 5-phosphate isomerase A: CNBG_5972; ribose 5-phosphate isomerase B: CNBG_1111.
(6) D-Ribose 5-phosphate + D-Xylulose 5-phosphate <=> Sedoheptulose 7-phosphate + D-Glyceraldehyde 3-phosphate. Sedoheptulose 7-phosphate + D-Glyceraldehyde 3-phosphate <=> D-Ribose 5-phosphate + D-Xylulose 5-phosphate (R01641, EC 2.2.1.1). Catalysed by transketolase: CNBG_0547.
(7) Sedoheptulose 7-phosphate + D-Glyceraldehyde 3-phosphate <=> D-Erythrose 4-phosphate + D-Fructose 6-phosphate (R08575, EC 2.2.1.2). Catalysed by transaldolase: CNBG_2968, CNBG_5449.
(8) D-Erythrose 4-phosphate + D-Xylulose 5-phosphate <=> D-Fructose 6-phosphate + D-Glyceraldehyde 3-phosphate. D-Fructose 6-phosphate + D-Glyceraldehyde 3-phosphate <=> D-Erythrose 4-phosphate + D-Xylulose 5-phosphate (R01067, EC 2.2.1.1). Catalysed by transketolase: CNBG_0547.
(9) D-Fructose 6-phosphate <=> alpha-D-Glucose 6-phosphate. alpha-D-Glucose 6-phosphate <=> D-Fructose 6-phosphate (R13199, EC 5.3.1.9). Catalysed by glucose-6-phosphate isomerase: CNBG_5551.
(10) alpha-D-Glucose 6-phosphate <=> beta-D-Glucose 6-phosphate (R02739, EC 5.1.3.15, 5.3.1.9). Catalysed by glucose-6-phosphate 1-epimerase: CNBG_3164; glucose-6-phosphate isomerase: CNBG_5551.

Formaldehyde assimilation, xylulose monophosphate pathway (module M00344, complete in this genome)
(1) Formaldehyde <=> Glycerone. D-Xylulose 5-phosphate + Formaldehyde <=> D-Glyceraldehyde 3-phosphate + Glycerone (R01440, EC 2.2.1.3). Catalysed by dihydroxyacetone synthase: CNBG_4484, CNBG_4878.
(2) Glycerone <=> Glycerone phosphate. ATP + Glycerone <=> ADP + Glycerone phosphate (R01011, EC 2.7.1.29). Catalysed by triose/dihydroxyacetone kinase / FAD-AMP lyase (cyclizing): CNBG_1112, CNBG_3454.
(3) Glycerone phosphate <=> D-Fructose 1,6-bisphosphate. D-Fructose 1,6-bisphosphate <=> Glycerone phosphate + D-Glyceraldehyde 3-phosphate (R01068, EC 4.1.2.13). Catalysed by fructose-bisphosphate aldolase, class II: CNBG_3221, CNBG_6200.
(4) D-Fructose 1,6-bisphosphate <=> D-Fructose 6-phosphate. D-Fructose 1,6-bisphosphate + H2O <=> D-Fructose 6-phosphate + Orthophosphate (R00762, EC 3.1.3.11). Catalysed by fructose-1,6-bisphosphatase I: CNBG_0497.

Assimilatory sulfate reduction, sulfate => H2S (module M00176, complete in this genome)
(1) Sulfate <=> Adenylyl sulfate. ATP + Sulfate <=> Diphosphate + Adenylyl sulfate (R00529, EC 2.7.7.4). Catalysed by sulfate adenylyltransferase: CNBG_9295.
(2) Adenylyl sulfate <=> 3'-Phosphoadenylyl sulfate. ATP + Adenylyl sulfate <=> ADP + 3'-Phosphoadenylyl sulfate (R00509, EC 2.7.1.25). Catalysed by adenylylsulfate kinase: CNBG_5344.
(3) 3'-Phosphoadenylyl sulfate <=> Sulfite. Thioredoxin + 3'-Phosphoadenylyl sulfate <=> Thioredoxin disulfide + Sulfite + Adenosine 3',5'-bisphosphate (R02021, EC 1.8.4.8). Catalysed by phosphoadenosine phosphosulfate reductase: CNBG_5568.
(4) Sulfite <=> Hydrogen sulfide. Hydrogen sulfide + 3 NADP+ + 3 H2O <=> Sulfite + 3 NADPH + 3 H+ (R00858, EC 1.8.1.2). Catalysed by sulfite reductase (NADPH) flavoprotein alpha-component: CNBG_2416; sulfite reductase (NADPH) hemoprotein beta-component: CNBG_4615.

Reductive pentose phosphate cycle (Calvin cycle) (module M00165, partly present)
(1) CO2 + D-Ribulose 1,5-bisphosphate <=> 3-Phospho-D-glycerate. Reaction R00024. No gene is listed for this step.
(2) 3-Phospho-D-glycerate <=> 3-Phospho-D-glyceroyl phosphate. ATP + 3-Phospho-D-glycerate <=> ADP + 3-Phospho-D-glyceroyl phosphate (R01512, EC 2.7.2.3). Catalysed by phosphoglycerate kinase: CNBG_2246.
(3) 3-Phospho-D-glyceroyl phosphate <=> D-Glyceraldehyde 3-phosphate. D-Glyceraldehyde 3-phosphate + Orthophosphate + NAD+ <=> 3-Phospho-D-glyceroyl phosphate + NADH + H+ (R01061, EC 1.2.1.12). Catalysed by glyceraldehyde 3-phosphate dehydrogenase (phosphorylating): CNBG_1866, CNBG_2547.
(4) D-Glyceraldehyde 3-phosphate <=> Glycerone phosphate (R01015, EC 5.3.1.1). Catalysed by triosephosphate isomerase (TIM): CNBG_9572.
(5) D-Glyceraldehyde 3-phosphate + Glycerone phosphate <=> D-Fructose 1,6-bisphosphate. Reaction R01068 (CNBG_3221, CNBG_6200), as in step 3 of module M00344.
(6) D-Fructose 1,6-bisphosphate <=> D-Fructose 6-phosphate. Reaction R00762 (CNBG_0497), as in step 4 of module M00344.
(7) D-Fructose 6-phosphate + D-Glyceraldehyde 3-phosphate <=> D-Erythrose 4-phosphate + D-Xylulose 5-phosphate. Reaction R01067 (CNBG_0547), as in step 8 of module M00004.
(8) D-Erythrose 4-phosphate + Glycerone phosphate <=> Sedoheptulose 1,7-bisphosphate. Sedoheptulose 1,7-bisphosphate <=> Glycerone phosphate + D-Erythrose 4-phosphate (R01829, EC 4.1.2.13). Catalysed by fructose-bisphosphate aldolase, class II: CNBG_3221, CNBG_6200.
(9) From the product of step 7: D-Erythrose 4-phosphate + D-Fructose 6-phosphate <=> Sedoheptulose 7-phosphate + D-Glyceraldehyde 3-phosphate. Reaction R08575 (CNBG_2968, CNBG_5449), as in step 7 of module M00004.
(10) From the product of step 8: Sedoheptulose 1,7-bisphosphate <=> Sedoheptulose 7-phosphate. Reaction R01845. No gene is listed for this step.
(11) Sedoheptulose 7-phosphate + D-Glyceraldehyde 3-phosphate <=> D-Ribose 5-phosphate + D-Xylulose 5-phosphate. Reaction R01641 (CNBG_0547), as in step 6 of module M00004.
(12) D-Ribose 5-phosphate <=> D-Ribulose 5-phosphate. Reaction R01056 (CNBG_5972, CNBG_1111), as in step 5 of module M00004.
(13) From the product of step 11: D-Xylulose 5-phosphate <=> D-Ribulose 5-phosphate. Reaction R01529 (CNBG_9114), as in step 4 of module M00004.
(14) D-Ribulose 5-phosphate <=> D-Ribulose 1,5-bisphosphate. Reaction R01523. No gene is listed for this step.

C4-dicarboxylic acid cycle, phosphoenolpyruvate carboxykinase type (module M00170, partly present)
(1) Phosphoenolpyruvate <=> Oxaloacetate. Reaction R00345. No gene is listed for this step.
(2) Oxaloacetate <=> L-Aspartate. L-Aspartate + 2-Oxoglutarate <=> Oxaloacetate + L-Glutamate (R00355, EC 2.6.1.1). Catalysed by aspartate aminotransferase, mitochondrial: CNBG_4763, CNBG_4801.
(3) L-Aspartate <=> Oxaloacetate. Reaction R00355 (CNBG_4763, CNBG_4801), as in step 2 of module M00170.
(4) Oxaloacetate <=> Phosphoenolpyruvate. ATP + Oxaloacetate <=> ADP + Phosphoenolpyruvate + CO2 (R00341, EC 4.1.1.49). Catalysed by phosphoenolpyruvate carboxykinase (ATP): CNBG_2828.

Further reactions
- Acetyl-CoA <=> Malonyl-CoA. ATP + Acetyl-CoA + HCO3- <=> ADP + Orthophosphate + Malonyl-CoA (R00742, EC 6.4.1.2). Catalysed by acetyl-CoA carboxylase / biotin carboxylase 1: CNBG_9175.
- 3-Hydroxypropionyl-CoA <=> Propenoyl-CoA. 3-Hydroxypropionyl-CoA <=> Propenoyl-CoA + H2O (R03045, EC 4.2.1.17). Catalysed by enoyl-CoA hydratase: CNBG_2539.
- Succinate <=> Fumarate. Quinone + Succinate <=> Hydroquinone + Fumarate (R02164, EC 1.3.5.1). Catalysed by succinate dehydrogenase (ubiquinone) flavoprotein subunit: CNBG_2855; succinate dehydrogenase (ubiquinone) iron-sulfur subunit: CNBG_2363; succinate dehydrogenase (ubiquinone) cytochrome b560 subunit: CNBG_0204; succinate dehydrogenase (ubiquinone) membrane anchor subunit: CNBG_6105.
- Fumarate <=> (S)-Malate. (S)-Malate <=> Fumarate + H2O (R01082, EC 4.2.1.2). Catalysed by fumarate hydratase, class II: CNBG_3788.
- Crotonoyl-CoA <=> (S)-3-Hydroxybutanoyl-CoA. (S)-3-Hydroxybutanoyl-CoA <=> Crotonoyl-CoA + H2O (R03026, EC 4.2.1.17). Catalysed by enoyl-CoA hydratase: CNBG_2539.
- (S)-3-Hydroxybutanoyl-CoA <=> Acetoacetyl-CoA. (S)-3-Hydroxybutanoyl-CoA + NAD+ <=> Acetoacetyl-CoA + NADH + H+ (R01975, EC 1.1.1.35). Catalysed by 3-hydroxyacyl-CoA dehydrogenase: CNBG_2744, CNBG_3397.
- Acetoacetyl-CoA <=> Acetyl-CoA. 2 Acetyl-CoA <=> CoA + Acetoacetyl-CoA (R00238, EC 2.3.1.9). Catalysed by acetyl-CoA C-acetyltransferase: CNBG_3562.
- Pyruvate <=> Oxaloacetate. ATP + Pyruvate + HCO3- <=> ADP + Orthophosphate + Oxaloacetate (R00344, EC 6.4.1.1). Catalysed by pyruvate carboxylase: CNBG_1640.
- Oxaloacetate <=> (S)-Malate. (S)-Malate + NAD+ <=> Oxaloacetate + NADH + H+ (R00342, EC 1.1.1.37). Catalysed by malate dehydrogenase: CNBG_2330, CNBG_9225.
- 2-Oxoglutarate <=> Isocitrate. Isocitrate + NADP+ <=> 2-Oxoglutarate + CO2 + NADPH + H+ (R00267, EC 1.1.1.42). Catalysed by isocitrate dehydrogenase: CNBG_5547.
- Isocitrate <=> cis-Aconitate. Isocitrate <=> cis-Aconitate + H2O (R01900, EC 4.2.1.3). Catalysed by aconitate hydratase: CNBG_0705, CNBG_2182.
- cis-Aconitate <=> Citrate. Citrate <=> cis-Aconitate + H2O (R01325, EC 4.2.1.3). Catalysed by aconitate hydratase: CNBG_0705, CNBG_2182.
- Citrate <=> Acetyl-CoA. ATP + Citrate + CoA <=> ADP + Orthophosphate + Acetyl-CoA + Oxaloacetate (R00352, EC 2.3.3.8). Catalysed by ATP citrate (pro-S)-lyase: CNBG_1012.
- 2-Oxoglutarate + Acetyl-CoA <=> (R)-2-Hydroxybutane-1,2,4-tricarboxylate. Acetyl-CoA + H2O + 2-Oxoglutarate <=> (R)-2-Hydroxybutane-1,2,4-tricarboxylate + CoA (R00271, EC 2.3.3.14). Catalysed by homocitrate synthase: CNBG_0572.
- (R)-2-Hydroxybutane-1,2,4-tricarboxylate <=> (Z)-But-1-ene-1,2,4-tricarboxylate. (R)-2-Hydroxybutane-1,2,4-tricarboxylate <=> (Z)-But-1-ene-1,2,4-tricarboxylate + H2O (R03444, EC 4.2.1.-). Catalysed by homoaconitase: CNBG_4882.
- (Z)-But-1-ene-1,2,4-tricarboxylate <=> Homoisocitrate. Homoisocitrate <=> (Z)-But-1-ene-1,2,4-tricarboxylate + H2O (R04371, EC 4.2.1.36). Catalysed by homoaconitate hydratase: CNBG_3213.
- Homoisocitrate <=> 2-Oxoadipate. Homoisocitrate + NAD+ <=> 2-Oxoadipate + CO2 + NADH + H+ (R01934, EC 1.1.1.87). Catalysed by homoisocitrate dehydrogenase: CNBG_0832.
- Oxaloacetate + Acetyl-CoA <=> Citrate. Citrate + CoA <=> Acetyl-CoA + H2O + Oxaloacetate (R00351, EC 2.3.3.1). Catalysed by citrate synthase: CNBG_0493.
- Isocitrate <=> Oxalosuccinate. Isocitrate + NADP+ <=> Oxalosuccinate + NADPH + H+ (R01899, EC 1.1.1.42). Catalysed by isocitrate dehydrogenase: CNBG_5547.
- Oxalosuccinate <=> 2-Oxoglutarate. Oxalosuccinate <=> 2-Oxoglutarate + CO2 (R00268, EC 1.1.1.42). Catalysed by isocitrate dehydrogenase: CNBG_5547.
- 2-Oxoglutarate <=> L-Glutamate. L-Glutamate + NADP+ + H2O <=> 2-Oxoglutarate + Ammonia + NADPH + H+ (R00248, EC 1.4.1.4). Catalysed by glutamate dehydrogenase (NADP+): CNBG_3860.
- 5-Oxopentanoate <=> Glutarate. 5-Oxopentanoate + NAD+ + H2O <=> Glutarate + NADH + H+ (R02401, EC 1.2.1.20). Catalysed by succinate-semialdehyde dehydrogenase / glutarate-semialdehyde dehydrogenase: CNBG_0607, CNBG_2596.
- Glutaryl-CoA <=> Crotonoyl-CoA. Glutaryl-CoA + Electron-transferring flavoprotein <=> Crotonoyl-CoA + Reduced electron-transferring flavoprotein + CO2 (R02488, EC 1.3.8.6). Catalysed by glutaryl-CoA dehydrogenase: CNBG_2321.
- Glycine <=> L-Serine. 5,10-Methylenetetrahydrofolate + Glycine + H2O <=> Tetrahydrofolate + L-Serine (R00945, EC 2.1.2.1). Catalysed by glycine hydroxymethyltransferase: CNBG_1047.
- L-Serine <=> Hydroxypyruvate. L-Serine + Glyoxylate <=> Hydroxypyruvate + Glycine (R00588, EC 2.6.1.45). Catalysed by alanine-glyoxylate transaminase / serine-glyoxylate transaminase / serine-pyruvate transaminase: CNBG_4613.
- Hydroxypyruvate <=> D-Glycerate. D-Glycerate + NAD+ <=> Hydroxypyruvate + NADH + H+ (R01388, EC 1.1.1.26, 1.1.1.81). Catalysed by glyoxylate reductase: CNBG_1104, CNBG_3322; glyoxylate/hydroxypyruvate reductase: CNBG_3312.
- 2-Phospho-D-glycerate <=> Phosphoenolpyruvate. 2-Phospho-D-glycerate <=> Phosphoenolpyruvate + H2O (R00658, EC 4.2.1.11). Catalysed by enolase 1/2/3: CNBG_3703.
- 5-Carboxy-2-pentenoyl-CoA <=> (3S)-3-Hydroxyadipyl-CoA. 5-Carboxy-2-pentenoyl-CoA + H2O <=> (3S)-3-Hydroxyadipyl-CoA (R06942, EC 4.2.1.17). Catalysed by enoyl-CoA hydratase: CNBG_2539.
- (3S)-3-Hydroxyadipyl-CoA <=> 3-Oxoadipyl-CoA. (3S)-3-Hydroxyadipyl-CoA + NAD+ <=> 3-Oxoadipyl-CoA + NADH + H+ (R06941, EC 1.1.1.157, 1.1.1.35). Catalysed by 3-hydroxyacyl-CoA dehydrogenase: CNBG_2744, CNBG_3397; 3-hydroxybutyryl-CoA dehydrogenase: CNBG_2449.
- Pyruvate <=> L-Alanine. L-Alanine + 2-Oxoglutarate <=> Pyruvate + L-Glutamate (R00258, EC 2.6.1.2). Catalysed by alanine transaminase: CNBG_2172.
- Acetate <=> Acetyl phosphate. ATP + Acetate <=> ADP + Acetyl phosphate (R00315, EC 2.7.2.1). Catalysed by acetate kinase: CNBG_5028.
- Acetate <=> Acetyl-CoA. ATP + Acetate + CoA <=> AMP + Diphosphate + Acetyl-CoA (R00235, EC 6.2.1.1). Catalysed by acetyl-CoA synthetase: CNBG_1137.
- Formate + Tetrahydrofolate <=> 10-Formyltetrahydrofolate. Tetrahydrofolate + Formate + ATP <=> ADP + Orthophosphate + 10-Formyltetrahydrofolate (R00943, EC 6.3.4.3). Catalysed by methylenetetrahydrofolate dehydrogenase (NADP+) / methenyltetrahydrofolate cyclohydrolase / formyltetrahydrofolate synthetase: CNBG_2078.
- 10-Formyltetrahydrofolate <=> 5,10-Methenyltetrahydrofolate. 5,10-Methenyltetrahydrofolate + H2O <=> 10-Formyltetrahydrofolate + H+ (R01655, EC 3.5.4.9). Catalysed by methylenetetrahydrofolate dehydrogenase (NADP+) / methenyltetrahydrofolate cyclohydrolase / formyltetrahydrofolate synthetase: CNBG_2078.
- 5,10-Methenyltetrahydrofolate <=> 5,10-Methylenetetrahydrofolate. 5,10-Methylenetetrahydrofolate + NADP+ <=> 5,10-Methenyltetrahydrofolate + NADPH (R01220, EC 1.5.1.5). Catalysed by methylenetetrahydrofolate dehydrogenase (NADP+) / methenyltetrahydrofolate cyclohydrolase / formyltetrahydrofolate synthetase: CNBG_2078.
- (2R)-3-Sulfolactate <=> 3-Sulfopyruvate. (2R)-3-Sulfolactate + NAD+ <=> 3-Sulfopyruvate + NADH + H+ (R07136, EC 1.1.1.37). Catalysed by malate dehydrogenase: CNBG_2330, CNBG_9225.
- D-Galactonate <=> 2-Dehydro-3-deoxy-D-galactonate. D-Galactonate <=> 2-Dehydro-3-deoxy-D-galactonate + H2O (R03033, EC 4.2.1.6). Catalysed by galactonate dehydratase: CNBG_2692.
- L-Aspartate <=> 4-Phospho-L-aspartate. ATP + L-Aspartate <=> ADP + 4-Phospho-L-aspartate (R00480, EC 2.7.2.4). Catalysed by aspartate kinase: CNBG_2695.
- 4-Phospho-L-aspartate <=> L-Aspartate 4-semialdehyde. L-Aspartate 4-semialdehyde + Orthophosphate + NADP+ <=> 4-Phospho-L-aspartate + NADPH + H+ (R02291, EC 1.2.1.11). Catalysed by aspartate-semialdehyde dehydrogenase: CNBG_0315.
- 3-Oxopropanoate <=> Acetyl-CoA. 3-Oxopropanoate + CoA + NAD+ <=> Acetyl-CoA + CO2 + NADH + H+ (R00705, EC 1.2.1.18, 1.2.1.27). Catalysed by malonate-semialdehyde dehydrogenase (acetylating) / methylmalonate-semialdehyde dehydrogenase: CNBG_0646, CNBG_2699.
- 3-Oxopropanoate <=> Acetyl-CoA. 3-Oxopropanoate + CoA + NADP+ <=> Acetyl-CoA + CO2 + NADPH + H+ (R00706, EC 1.2.1.18). Catalysed by malonate-semialdehyde dehydrogenase (acetylating) / methylmalonate-semialdehyde dehydrogenase: CNBG_0646, CNBG_2699.
- D-Fructose 6-phosphate <=> D-Fructose 1,6-bisphosphate. ATP + D-Fructose 6-phosphate <=> ADP + D-Fructose 1,6-bisphosphate (R00756, EC 2.7.1.11). Catalysed by 6-phosphofructokinase 1: CNBG_0981.
- (S)-Malate <=> Pyruvate + CO2. (S)-Malate + NADP+ <=> Pyruvate + CO2 + NADPH + H+ (R00216, EC 1.1.1.40). Catalysed by malate dehydrogenase (oxaloacetate-decarboxylating)(NADP+): CNBG_5083.
- D-Galacturonate <=> L-Galactonate. L-Galactonate + NADP+ <=> D-Galacturonate + NADPH + H+ (R07676, EC 1.1.1.-). Catalysed by D-galacturonate reductase: CNBG_3896.
- Acetaldehyde <=> Acetate. Acetaldehyde + NAD+ + H2O <=> Acetate + NADH + H+ (R00710, EC 1.2.1.3). Catalysed by aldehyde dehydrogenase (NAD+): CNBG_0649, CNBG_1937, CNBG_4577, CNBG_4751; aldehyde dehydrogenase family 7 member A1: CNBG_1196.
- Glycolate <=> Glyoxylate. Glycolate + NADP+ <=> Glyoxylate + NADPH + H+ (R00465, EC 1.1.1.79). Catalysed by glyoxylate/hydroxypyruvate reductase: CNBG_3312.
- Glycolate <=> Glyoxylate. Glycolate + Oxygen <=> Glyoxylate + Hydrogen peroxide (R00475, EC 1.1.3.15). Catalysed by (S)-2-hydroxy-acid oxidase: CNBG_0651.
- Glycolate <=> Glyoxylate. Glycolate + NAD+ <=> Glyoxylate + NADH + H+ (R00717, EC 1.1.1.26). Catalysed by glyoxylate reductase: CNBG_1104, CNBG_3322.
- Succinate <=> Succinyl-CoA. ITP + Succinate + CoA <=> IDP + Orthophosphate + Succinyl-CoA (R00727, EC 6.2.1.4). Catalysed by succinyl-CoA synthetase alpha subunit: CNBG_2231; succinyl-CoA synthetase beta subunit: CNBG_1185.
- (S)-Malate <=> Glyoxylate. (S)-Malate + CoA <=> Acetyl-CoA + H2O + Glyoxylate (R00472, EC 2.3.3.9). Catalysed by malate synthase: CNBG_6151.
- Pyruvate <=> Phosphoenolpyruvate. ATP + Pyruvate <=> ADP + Phosphoenolpyruvate (R00200, EC 2.7.1.40). Catalysed by pyruvate kinase: CNBG_3344.
- Pyruvate <=> Acetyl-CoA. Pyruvate + CoA + NAD+ <=> Acetyl-CoA + CO2 + NADH + H+ (R00209, EC 1.2.1.104). Catalysed by pyruvate dehydrogenase E1 component subunit alpha: CNBG_1984; pyruvate dehydrogenase E1 component subunit beta: CNBG_4625; dihydrolipoyl dehydrogenase: CNBG_5871; pyruvate dehydrogenase E2 component (dihydrolipoyllysine-residue acetyltransferase): CNBG_9057.
- Pyruvate + Succinate semialdehyde <=> 2,4-Dihydroxyhept-2-enedioate. Succinate semialdehyde + Pyruvate <=> 2,4-Dihydroxyhept-2-enedioate (R01647, EC 4.1.2.52). Catalysed by 4-hydroxy-2-oxoheptanedioate aldolase: CNBG_0520, CNBG_0650, CNBG_3187, CNBG_3311.
- Succinate semialdehyde <=> Succinate. Succinate semialdehyde + NAD+ + H2O <=> Succinate + NADH + H+ (R00713, EC 1.2.1.16). Catalysed by succinate-semialdehyde dehydrogenase / glutarate-semialdehyde dehydrogenase: CNBG_0607, CNBG_2596.
- Succinate semialdehyde <=> Succinate. Succinate semialdehyde + NADP+ + H2O <=> Succinate + NADPH + H+ (R00714, EC 1.2.1.16, 1.2.1.79). Catalysed by succinate-semialdehyde dehydrogenase / glutarate-semialdehyde dehydrogenase: CNBG_0607, CNBG_2596.
- (S)-3-Hydroxybutanoyl-CoA <=> Acetoacetyl-CoA. (S)-3-Hydroxybutanoyl-CoA + NADP+ <=> Acetoacetyl-CoA + NADPH + H+ (R01976, EC 1.1.1.157). Catalysed by 3-hydroxybutyryl-CoA dehydrogenase: CNBG_2449.
- L-Glutamate <=> L-Glutamine. 2 L-Glutamate + NAD+ <=> L-Glutamine + 2-Oxoglutarate + NADH + H+ (R00093, EC 1.4.1.14). Catalysed by glutamate synthase (NADH): CNBG_5689.
- L-Glutamate <=> 2-Oxoglutarate. L-Glutamate + NAD+ + H2O <=> 2-Oxoglutarate + Ammonia + NADH + H+ (R00243, EC 1.4.1.2). Catalysed by glutamate dehydrogenase: CNBG_9662.
- 2-Oxoglutarate <=> Succinyl-CoA. 2-Oxoglutarate + CoA + NAD+ <=> Succinyl-CoA + CO2 + NADH + H+ (R08549, EC 1.2.1.105). Catalysed by 2-oxoglutarate dehydrogenase E1 component: CNBG_0077; dihydrolipoyl dehydrogenase: CNBG_5871; 2-oxoglutarate dehydrogenase E2 component (dihydrolipoamide succinyltransferase): CNBG_0002.
- L-Glutamate <=> 4-Aminobutanoate. L-Glutamate <=> 4-Aminobutanoate + CO2 (R00261, EC 4.1.1.15). Catalysed by glutamate decarboxylase: CNBG_5789.
